Beta oxidation of branched-chain fatty acids (mitochondrial) in Homo sapiens
Subsystem of blankName (saracardoso/Metabolic_Models), a genome-scale metabolic model of Homo sapiens. It holds 13 reactions and 10 genes.

1. MAR03522, EC 1.3.8.7, 1.3.8.8
   4(R),8-dimethyl-nonanoyl-CoA + FAD → 4(R),8-dimethyl-trans-2-nonenoyl-CoA + FADH2  (mitochondria)
   Genes: ACADL or ACADM
   Evidence: PMID 10407780, 9819701, 9469587, 10407780, 9819701, 9469587

2. MAR03523, EC 4.2.1.17
   4(R),8-dimethyl-trans-2-nonenoyl-CoA + H2O → 3(S)-hydroxy-4(R),8-dimethyl-nonanoyl-CoA  (mitochondria)
   Genes: HADHA and EHHADH and ECHS1
   Evidence: PMID 10407780, 9819701, 9469587, 10407780, 9819701, 9469587

3. MAR03524, EC 1.1.1.35, 1.1.1.211
   3(S)-hydroxy-4(R),8-dimethyl-nonanoyl-CoA + NAD+ → 3-oxo-4(R),8-dimethyl-nonanoyl-CoA + H+ + NADH  (mitochondria)
   Genes: HSD17B10 and HADHA and HADH
   Evidence: PMID 10407780, 9819701, 9469587, 10407780, 9819701, 9469587

4. MAR03525, EC 2.3.1.16, 1.1.1.211
   3-oxo-4(R),8-dimethyl-nonanoyl-CoA + CoA → 2(R),6-dimethyl-heptanoyl-CoA + acetyl-CoA  (mitochondria)
   Genes: HADHA and HADHB and ACAA2
   Evidence: PMID 10407780, 9819701, 9469587, 10407780, 9819701, 9469587

5. MAR03526, EC 5.1.99.4
   2(R),6-dimethyl-heptanoyl-CoA → 2(S),6-dimethyl-heptanoyl-CoA  (mitochondria)
   Genes: AMACR
   Evidence: PMID 10407780, 9819701, 9469587, 10407780, 9819701, 9469587

6. MAR03527, EC 1.3.8.7, 1.3.8.8
   2(S),6-dimethyl-heptanoyl-CoA + FAD → 2,6-dimethyl-trans-2-heptenoyl-CoA + FADH2  (mitochondria)
   Genes: ACADL or ACADM
   Evidence: PMID 10407780, 9819701, 9469587, 9819701, 9469587, 10407780

7. MAR03528, EC 4.2.1.17
   2,6-dimethyl-trans-2-heptenoyl-CoA + H2O → 3(S)-hydroxy-2(S),6-dimethyl-heptanoyl-CoA  (mitochondria)
   Genes: HADHA and EHHADH and ECHS1
   Evidence: PMID 9469587, 10407780, 9819701, 9469587, 10407780, 9819701

8. MAR03529, EC 1.1.1.35, 1.1.1.211
   3(S)-hydroxy-2(S),6-dimethyl-heptanoyl-CoA + NAD+ → 3-oxo-(2S)-methylisocapryloyl-CoA + H+ + NADH  (mitochondria)
   Genes: HSD17B10 and HADHA and HADH
   Evidence: PMID 10407780, 9819701, 9469587, 10407780, 9819701, 9469587

9. MAR03530, EC 2.3.1.16, 1.1.1.211
   3-oxo-(2S)-methylisocapryloyl-CoA + CoA → 4-methyl-pentanoyl-CoA + propanoyl-CoA  (mitochondria)
   Genes: HADHA and HADHB and ACAA2
   Evidence: PMID 10407780, 9819701, 9469587, 10407780, 9819701, 9469587

10. MAR03531, EC 1.3.8.7, 1.3.8.8
   4-methyl-pentanoyl-CoA + FAD → 4-methyl-trans-2-pentenoyl-CoA + FADH2  (mitochondria)
   Genes: ACADL or ACADM
   Evidence: PMID 9469587, 9819701, 9819701, 10407780, 10407780, 9469587

11. MAR03532, EC 4.2.1.17
   4-methyl-trans-2-pentenoyl-CoA + H2O → 3(S)-hydroxy-4-methyl-pentanoyl-CoA  (mitochondria)
   Genes: HADHA and EHHADH and ECHS1
   Evidence: PMID 10407780, 9819701, 9469587, 10407780, 9819701, 9469587

12. MAR03533, EC 1.1.1.35, 1.1.1.211
   3(S)-hydroxy-4-methyl-pentanoyl-CoA + NAD+ → 3-oxo-4-methyl-pentanoyl-CoA + H+ + NADH  (mitochondria)
   Genes: HSD17B10 and HADHA and HADH
   Evidence: PMID 10407780, 9819701, 9469587, 10407780, 9819701, 9469587

13. MAR03534, EC 2.3.1.16, 1.1.1.211
   3-oxo-4-methyl-pentanoyl-CoA + CoA → acetyl-CoA + isobutyryl-CoA  (mitochondria)
   Genes: HADHA and HADHB and ACAA2
   Evidence: PMID 10407780, 9819701, 9469587, 10407780, 9819701, 9469587